Histidine metabolism in Kineococcus radiotolerans SRS30216 = ATCC BAA-149
Subsystem of Kineococcus radiotolerans SRS30216 (ModelSEED/ProjectNotebooks), a genome-scale metabolic model of Kineococcus radiotolerans SRS30216 = ATCC BAA-149. It holds 16 reactions and 18 genes.
The model file names no subsystems; reactions are grouped by the subsystem or pathway that their identifiers have in BiGG, VMH, KEGG or MetaCyc, so a group may be only a fragment of its pathway.

reaction | equation | compartment | EC | gene rule | PMID
4,5-Dihydro-4-oxo-5-imidazolepropanoate hydro-lyase | 4-Imidazolone-5-propanoate ⇌ H2O + Urocanate | cytosol | 4.2.1.49 | peg_2492 | -
4-imidazolone-5-propanoate amidohydrolase | H2O + 4-Imidazolone-5-propanoate → N-Formimino-L-glutamate | cytosol | 3.5.2.7 | peg_2494 | -
N-Formimino-L-glutamate iminohydrolase | H2O + N-Formimino-L-glutamate ⇌ N-Formyl-L-glutamate + NH3 | cytosol | 3.5.3.13 | peg_2493 | -
N-Formyl-L-glutamate amidohydrolase | H2O + N-Formyl-L-glutamate ⇌ Formate + L-Glutamate | cytosol | 3.5.1.68 | peg_2198 | -
5-Amino-2-oxopentanoate:2-oxoglutarate aminotransferase | 2-Oxoglutarate + L-histidinol-phosphate ⇌ imidazole acetol-phosphate + L-Glutamate | cytosol | 2.6.1.9 | peg_4214 and peg_2455 | -
1-(5-Phospho-D-ribosyl)-ATP:pyrophosphate phosphoribosyl-transferase | ATP + PRPP → PPi + Phosphoribosyl-ATP | cytosol | 2.4.2.17 | peg_2278 | -
Phosphoribosyl-ATP pyrophosphohydrolase | H2O + Phosphoribosyl-ATP → PPi + Phosphoribosyl-AMP | cytosol | 3.6.1.31 | peg_2284 and peg_2277 | -
1-(5-phospho-D-ribosyl)-AMP 1,6-hydrolase | H2O + Phosphoribosyl-AMP ⇌ phosphoribosylformiminoaicar-phosphate | cytosol | 3.5.4.19 | peg_2284 and peg_2277 | -
N-(5'-Phospho-D-ribosylformimino)-5-amino-1- | phosphoribosylformiminoaicar-phosphate ⇌ phosphoribulosylformimino-AICAR-phosphate | cytosol | 5.3.1.16 | peg_2458 | -
Imidazole-glycerol-3-phosphate synthase | phosphoribulosylformimino-AICAR-phosphate + L-Glutamine → D-erythro-imidazol-glycerol-phosphate + AICAR + H+ + L-Glutamate | cytosol | 2.4.2.-, 4.1.3.-, 4.3.2.10 | peg_2457 and peg_2282 | -
D-erythro-1-(Imidazol-4-yl)glycerol 3-phosphate hydro-lyase | D-erythro-imidazol-glycerol-phosphate → H2O + imidazole acetol-phosphate | cytosol | 4.2.1.19 | peg_2456 | -
L-Histidinol-phosphate phosphohydrolase | H2O + L-histidinol-phosphate → Phosphate + H+ + L-Histidinol | cytosol | 3.1.3.15 | peg_2008 | -
L-Histidinol:NAD+ oxidoreductase | NAD + L-Histidinol ⇌ L-Histidinal + NADH + H+ | cytosol | 1.1.1.23 | peg_2450 | -
L-Histidinal:NAD+ oxidoreductase | L-Histidinal + NAD + H2O ⇌ NADH + 2 H+ + L-Histidine | cytosol | 1.1.1.23 | peg_2450 | -
L-Histidine ammonia-lyase | L-Histidine → NH3 + Urocanate | cytosol | 4.3.1.3 | peg_1214 or peg_2491 | -
Imidazole acetaldehyde:NAD+ oxidoreductase | NAD + Imidazole acetaldehyde + H2O ⇌ NADH + 4-Imidazoleacetate + 2 H+ | cytosol | 1.2.1.3 | peg_2072 | -

Genes: peg_2492, peg_2458, peg_2494, peg_2493, peg_2278, peg_4214, peg_2455, peg_2198, peg_2008, peg_2450, peg_2072, peg_1214, peg_2491, peg_2284, peg_2277, peg_2456, peg_2457, peg_2282